Path2Models BMID000000142448: genome-scale metabolic model of Mycobacterium tuberculosis (strain ATCC 35801 / TMC 107 / Erdman)
Generated automatically from KEGG and MetaCyc with the SuBliMinaL Toolbox for the Path2Models project (PMID 24180668). The file also holds 1005 placeholder transport steps without genes, one for each metabolite, which are not listed.

The model has 940 reactions, 1953 metabolites and 632 genes. Metabolites by compartment: intracellular 961, extracellular 959, biomass 33.
The model assigns no subsystems; reactions are grouped by the KEGG pathway of their KEGG reaction, so a group may be only a fragment of its pathway. Arrows are two-way because the pipeline did not curate directions.

Subsystems (reactions, genes):
- Purine metabolism: 71, 60
- Fatty acid biosynthesis: 47, 13
- Porphyrin and chlorophyll metabolism: 45, 30
- Pyrimidine metabolism: 41, 42
- Glycolysis / Gluconeogenesis: 37, 42
- Pyruvate metabolism: 37, 57
- Arginine and proline metabolism: 36, 34
- Carbon fixation pathways in prokaryotes: 30, 89
- Methane metabolism: 28, 39
- Cysteine and methionine metabolism: 28, 26
- Phenylalanine, tyrosine and tryptophan biosynthesis: 28, 19
- Alanine, aspartate and glutamate metabolism: 27, 25
- Citrate cycle (TCA cycle): 26, 40
- Starch and sucrose metabolism: 26, 26
- Amino sugar and nucleotide sugar metabolism: 25, 25
- Fatty acid degradation: 25, 42
- Glycine, serine and threonine metabolism: 24, 32
- Valine, leucine and isoleucine biosynthesis: 24, 13
- One carbon pool by folate: 22, 15
- Aminoacyl-tRNA biosynthesis: 22, 24
- Valine, leucine and isoleucine degradation: 21, 53
- Folate biosynthesis: 21, 15
- Reactions with no subsystem: 20, 51
- Pentose phosphate pathway: 19, 18
- Tyrosine metabolism: 19, 10
- Pantothenate and CoA biosynthesis: 19, 19
- Carbon fixation in photosynthetic organisms: 18, 15
- Propanoate metabolism: 17, 47
- Glyoxylate and dicarboxylate metabolism: 17, 37
- Terpenoid backbone biosynthesis: 17, 26
- Nicotinate and nicotinamide metabolism: 17, 15
- Glycerophospholipid metabolism: 16, 20
- Nitrogen metabolism: 15, 19
- Lysine biosynthesis: 15, 13
- Glutathione metabolism: 14, 14
- Butanoate metabolism: 14, 64
- Fatty acid elongation: 14, 36
- Peptidoglycan biosynthesis: 14, 10
- Galactose metabolism: 13, 13
- Biosynthesis of unsaturated fatty acids: 12, 11
- Ubiquinone and other terpenoid-quinone biosynthesis: 12, 11
- Sulfur metabolism: 12, 12
- Phenylalanine metabolism: 12, 39
- Tryptophan metabolism: 11, 44
- Histidine metabolism: 11, 13
- Fructose and mannose metabolism: 10, 10
- Cyanoamino acid metabolism: 10, 8
- Chlorocyclohexane and chlorobenzene degradation: 10, 5
- Riboflavin metabolism: 10, 7
- Thiamine metabolism: 9, 9
- Biotin metabolism: 9, 10
- Inositol phosphate metabolism: 8, 9
- Taurine and hypotaurine metabolism: 8, 10
- Selenocompound metabolism: 8, 9
- Streptomycin biosynthesis: 8, 10
- Vitamin B6 metabolism: 8, 5
- Limonene and pinene degradation: 8, 25
- Benzoate degradation: 7, 40
- Geraniol degradation: 7, 24
- Steroid degradation: 7, 9
- D-Glutamine and D-glutamate metabolism: 6, 10
- beta-Alanine metabolism: 6, 28
- Lysine degradation: 5, 37
- Aminobenzoate degradation: 5, 30
- Glycerolipid metabolism: 5, 5
- C5-Branched dibasic acid metabolism: 5, 10
- Xylene degradation: 5, 4
- Chloroalkane and chloroalkene degradation: 5, 6
- Pentose and glucuronate interconversions: 4, 4
- Polyketide sugar unit biosynthesis: 4, 5
- Lipopolysaccharide biosynthesis: 4, 3
- Lipoic acid metabolism: 4, 2
- Phenylpropanoid biosynthesis: 4, 2
- Glucosinolate biosynthesis: 3, 1
- Isoquinoline alkaloid biosynthesis: 3, 4
- Dioxin degradation: 3, 4
- Tropane, piperidine and pyridine alkaloid biosynthesis: 3, 4
- Ether lipid metabolism: 3, 6
- Carotenoid biosynthesis: 3, 1
- Synthesis and degradation of ketone bodies: 2, 12
- Steroid biosynthesis: 2, 1
- Biosynthesis of siderophore group nonribosomal peptides: 2, 2
- Novobiocin biosynthesis: 2, 4
- Styrene degradation: 2, 5
- Caprolactam degradation: 2, 25
- Fluorobenzoate degradation: 2, 2
- D-Alanine metabolism: 2, 2
- Toluene degradation: 2, 2
- Naphthalene degradation: 2, 3
- Nitrotoluene degradation: 2, 3
- Primary bile acid biosynthesis: 2, 2
- Retinol metabolism: 2, 3
- Ascorbate and aldarate metabolism: 1, 1
- Atrazine degradation: 1, 3
- Betalain biosynthesis: 1, 1
- Benzoxazinoid biosynthesis: 1, 1
- Butirosin and neomycin biosynthesis: 1, 1
- Biosynthesis of vancomycin group antibiotics: 1, 2
- Tetracycline biosynthesis: 1, 3
- Aflatoxin biosynthesis: 1, 3
- Arachidonic acid metabolism: 1, 2
- Linoleic acid metabolism: 1, 1
- Zeatin biosynthesis: 1, 1
- Caffeine metabolism: 1, 1
- Steroid hormone biosynthesis: 1, 1
- Biosynthesis of ansamycins: 1, 1

Biomass reaction BIOMASS_REACTION: glycine + L-tyrosine zwitterion + L-aspartate(1-) + L-lysinium(1+) + L-threonine zwitterion + L-isoleucine zwitterion + L-leucine zwitterion + L-valine zwitterion + L-argininium(1+) + L-asparagine zwitterion + glutamate(1-) + L-glutamine zwitterion + L-proline + L-histidine zwitterion + L-alanine zwitterion + L-serine + L-cysteine zwitterion + L-methionine zwitterion + L-phenylalanine + L-tryptophan zwitterion + AMP + GMP(3-) + CMP + UMP(2-) + dAMP + dGMP(2-) + dCMP(2-) + dTMP + glycogen + ATP => ADP + phosphate + biomass